One subsystem of AGORA2 Vibrio fluvialis I21563, a genome-scale metabolic model of Vibrio fluvialis I21563, version 2.01: 10 reactions and 7 genes.

1. 1-deoxy-D-xylulose 5-phosphate synthase, EC 4.1.3.37
   Glyceraldehyde 3-phosphate + H+ + Pyruvate → CO2 + 1-deoxy-D-xylulose 5-phosphate  (cytosol)
   Genes: g.210315.CDS.2905

2. 1-deoxy-D-xylulose reductoisomerase, reversible, EC 1.1.1.267
   1-deoxy-D-xylulose 5-phosphate + H+ + NADPH ⇌ 2-C-methyl-D-erythritol 4-phosphate + NADP+  (cytosol)
   Genes: g.210315.CDS.2575

3. 2-C-methyl-D-erythritol 4-phosphate cytidylyltransferase, EC 2.7.7.60
   2-C-methyl-D-erythritol 4-phosphate + CTP + H+ → 4-(cytidine 5-diphospho)-2-C-methyl-D-erythritol + Diphosphate  (cytosol)
   Genes: g.210315.CDS.668

4. 4-(cytidine 5-diphospho)-2-C-methyl-D-erythritol kinase, EC 2.7.1.148
   4-(cytidine 5-diphospho)-2-C-methyl-D-erythritol + ATP → 2-phospho-4-(cytidine 5-diphospho)-2-C-methyl-D-erythritol + ADP + H+  (cytosol)
   Genes: g.210315.CDS.1378

5. 2-C-methyl-D-erythritol 2,4-cyclodiphosphate synthase, EC 4.6.1.12
   2-phospho-4-(cytidine 5-diphospho)-2-C-methyl-D-erythritol → 2-C-methyl-D-erythritol 2,4-cyclodiphosphate + CMP  (cytosol)
   Genes: g.210315.CDS.235

6. 2C-methyl-D-erythritol 2,4 cyclodiphosphate dehydratase, EC 1.17.7.1
   2-C-methyl-D-erythritol 2,4-cyclodiphosphate + NADH → 1-hydroxy-2-methyl-2-(E)-butenyl 4-diphosphate + H2O + NAD+  (cytosol)
   Genes: g.210315.CDS.1893

7. 1-hydroxy-2-methyl-2-(E)-butenyl 4-diphosphate reductase (dmpp), EC 1.17.1.2
   1-hydroxy-2-methyl-2-(E)-butenyl 4-diphosphate + H+ + NADH → Dimethylallyl diphosphate + H2O + NAD+  (cytosol)
   Genes: g.210315.CDS.1473

8. 4-hydroxy-3-methylbut-2-enyl diphosphate reductase (NADP), reversible, EC 1.17.1.2
   1-hydroxy-2-methyl-2-(E)-butenyl 4-diphosphate + H+ + NADPH ⇌ Dimethylallyl diphosphate + H2O + NADP+  (cytosol)
   Genes: g.210315.CDS.1473

9. 1-hydroxy-2-methyl-2-(E)-butenyl 4-diphosphate reductase (ipdp), EC 1.17.1.2
   1-hydroxy-2-methyl-2-(E)-butenyl 4-diphosphate + H+ + NADH → H2O + Isopentenyl diphosphate + NAD+  (cytosol)
   Genes: g.210315.CDS.1473

10. isopentenyl-diphosphateNAD(P)+ oxidoreductase, EC 1.17.1.2
   1-hydroxy-2-methyl-2-(E)-butenyl 4-diphosphate + H+ + NADPH → H2O + Isopentenyl diphosphate + NADP+  (cytosol)
   Genes: g.210315.CDS.1473

Subsystem: Terpenoid backbone biosynthesis